# Biosynthesis of various siderophores - Streptomyces sp. CA-256286
KEGG pathway stcz00975
Organism: Streptomyces sp. CA-256286 (Prokaryotes > Bacteria > Actinomycetota > Streptomyces)
Projected from a reference pathway through KEGG orthologs, so not all of it need apply to this organism.
Only part of this genome's gene assignments is listed here.
Class: Metabolism > Biosynthesis of other secondary metabolites

Reactions:
Links L-Aspartate 4-semialdehyde and L-2,4-Diaminobutanoate. L-Glutamate + L-Aspartate 4-semialdehyde <=> 2-Oxoglutarate + L-2,4-Diaminobutanoate (R06977, EC 2.6.1.76). Catalysed by diaminobutyrate-2-oxoglutarate transaminase: ectB_1 (JHY03_13370), JHY03_54380, ectB_2 (JHY03_70300).
